A KEGG organism pathway
Organism: Manduca sexta (tobacco hornworm) (Eukaryotes > Animals > Insects > Lepidoptera) (part 8 of 9)
Genes are placed on KEGG's reference pathway by orthology. The organism may not use every step.

[Further reactions]
  D-Galactose <=> Galactitol. D-Galactose + NADH + H+ <=> Galactitol + NAD+ (R01093, EC 1.1.1.21). Catalysed by aldehyde reductase: 115451446, 115451940, 119192049.
  D-Galactose <=> Galactitol. D-Galactose + NADPH + H+ <=> Galactitol + NADP+ (R01095, EC 1.1.1.21). Catalysed by aldehyde reductase: 115451446, 115451940, 119192049.
  Raffinose <=> Melibiose. Raffinose + H2O <=> Melibiose + D-Fructose (R02410, EC 3.2.1.26). Catalysed by beta-fructofuranosidase: 115449532.
  Stachyose <=> D-Gal alpha 1->6D-Gal alpha 1->6D-Glucose. Stachyose + H2O <=> D-Gal alpha 1->6D-Gal alpha 1->6D-Glucose + D-Fructose (R03635, EC 3.2.1.26). Catalysed by beta-fructofuranosidase: 115449532.
  1-Alkyl-2-acylglycerol <=> 1-Alkyl-2-acylglycerophosphoethanolamine. CDP-ethanolamine + 1-Alkyl-2-acylglycerol <=> CMP + 1-Alkyl-2-acylglycerophosphoethanolamine (R06364, EC 2.7.8.1). Catalysed by ethanolaminephosphotransferase: 115444494, 115445415, 115451904; choline/ethanolamine phosphotransferase: bbc.
  sn-Glycerol 3-phosphate <=> Glycerone phosphate. sn-Glycerol 3-phosphate + NAD+ <=> Glycerone phosphate + NADH + H+ (R00842, EC 1.1.1.8). Catalysed by glycerol-3-phosphate dehydrogenase (NAD+): Gpdh1 (115445402).
  sn-Glycerol 3-phosphate <=> Glycerol. ATP + Glycerol <=> ADP + sn-Glycerol 3-phosphate (R00847, EC 2.7.1.30). Catalysed by glycerol kinase: Gk1 (115446083), Gk-2 (115448172), Gk2 (115456373).
  sn-Glycerol 3-phosphate <=> Glycerone phosphate. sn-Glycerol 3-phosphate + FAD <=> Glycerone phosphate + FADH2 (R00848, EC 1.1.5.3). Catalysed by glycerol-3-phosphate dehydrogenase: Gpo1 (115443682).
  Acylglycerone phosphate <=> O-Alkylglycerone phosphate. Acylglycerone phosphate + Long-chain alcohol <=> O-Alkylglycerone phosphate + Long-chain acid anion (R04311, EC 2.5.1.26). Catalysed by alkyldihydroxyacetonephosphate synthase: Agps (115442791).
  1-Alkyl-2-acetyl-sn-glycerol <=> 2-Acetyl-1-alkyl-sn-glycero-3-phosphocholine. CDP-choline + 1-Alkyl-2-acetyl-sn-glycerol <=> CMP + 2-Acetyl-1-alkyl-sn-glycero-3-phosphocholine (R04321, EC 2.7.8.2). Catalysed by choline/ethanolamine phosphotransferase: bbc.
  2-Acetyl-1-alkyl-sn-glycero-3-phosphocholine <=> 1-Organyl-2-lyso-sn-glycero-3-phosphocholine. Acetyl-CoA + 1-Organyl-2-lyso-sn-glycero-3-phosphocholine <=> CoA + 2-Acetyl-1-alkyl-sn-glycero-3-phosphocholine (R03437, EC 2.3.1.67). Catalysed by lysophosphatidylcholine acyltransferase / lyso-PAF acetyltransferase: LPCAT (115452829).
  1-Organyl-2-lyso-sn-glycero-3-phosphocholine <=> 1-Radyl-2-acyl-sn-glycero-3-phosphocholine. Acyl-CoA + 1-Organyl-2-lyso-sn-glycero-3-phosphocholine <=> CoA + 1-Radyl-2-acyl-sn-glycero-3-phosphocholine (R03438, EC 2.3.1.23). Catalysed by lysophosphatidylcholine acyltransferase / lyso-PAF acetyltransferase: LPCAT.
  1-Organyl-2-lyso-sn-glycero-3-phosphocholine <=> 1-Radyl-2-acyl-sn-glycero-3-phosphocholine. 1-Radyl-2-acyl-sn-glycero-3-phosphocholine + H2O <=> 1-Organyl-2-lyso-sn-glycero-3-phosphocholine + Carboxylate (R07387, EC 3.1.1.4). Catalysed by secretory phospholipase A2: 115447473, 115452722, GXIVsPLA2, 115456044, 119192173; phospholipase B1, membrane-associated: 115448137; calcium-independent phospholipase A2: iPLA2-VIA.
  2-Acetyl-1-alkyl-sn-glycero-3-phosphocholine <=> 1-Organyl-2-lyso-sn-glycero-3-phosphocholine. 2-Acetyl-1-alkyl-sn-glycero-3-phosphocholine + H2O <=> 1-Organyl-2-lyso-sn-glycero-3-phosphocholine + Acetate (R04452, EC 3.1.1.47). Catalysed by platelet-activating factor acetylhydrolase IB subunit alpha: Lis-1 (115445215); platelet-activating factor acetylhydrolase IB subunit beta/gamma: Paf-AHalpha (115451293).
  1,2-Diacyl-sn-glycerol <=> Phosphatidate. ATP + 1,2-Diacyl-sn-glycerol <=> ADP + Phosphatidate (R02240, EC 2.7.1.107). Catalysed by diacylglycerol kinase (ATP): Dgkepsilon (115440369), Dgk (115441588), rdgA (115442604), 115447482, 115447848, 119188511, 119192021.
  N-Acetyl-D-glucosamine 6-phosphate <=> D-Glucosamine 6-phosphate. N-Acetyl-D-glucosamine 6-phosphate + H2O <=> D-Glucosamine 6-phosphate + Acetate (R02059, EC 3.5.1.25). Catalysed by N-acetylglucosamine-6-phosphate deacetylase: 115451558.
  cis-4-Hydroxy-D-proline <=> 1-Pyrroline-4-hydroxy-2-carboxylate. cis-4-Hydroxy-D-proline + Oxygen <=> 1-Pyrroline-4-hydroxy-2-carboxylate + Hydrogen peroxide (R04221, EC 1.4.3.3). Catalysed by D-amino-acid oxidase: Daao2.
  3-(Methylthio)propanoate <=> 1,2-Dihydroxy-5-(methylthio)pent-1-en-3-one. 1,2-Dihydroxy-5-(methylthio)pent-1-en-3-one + Oxygen <=> 3-(Methylthio)propanoate + Formate + CO (R07363, EC 1.13.11.53). Catalysed by 1,2-dihydroxy-3-keto-5-methylthiopentene dioxygenase: Adi1.
  Phytic acid <=> 1-Diphosinositol pentakisphosphate. ATP + Phytic acid <=> ADP + 1-Diphosinositol pentakisphosphate (R05799, EC 2.7.4.24). Catalysed by inositol-hexakisphosphate/diphosphoinositol-pentakisphosphate 1-kinase: l(1)G0196 (115442326).
  1-Diphosinositol pentakisphosphate <=> 1D-myo-Inositol 1,5-bis(diphosphate) 2,3,4,6-tetrakisphosphate. ATP + 1-Diphosinositol pentakisphosphate <=> ADP + 1D-myo-Inositol 1,5-bis(diphosphate) 2,3,4,6-tetrakisphosphate (R10548, EC 2.7.4.21). Catalysed by inositol-hexakisphosphate 5-kinase: Ip6k (115439882).
  Phytic acid <=> 5-PP-InsP5. ATP + Phytic acid <=> ADP + 5-PP-InsP5 (R09087, EC 2.7.4.21). Catalysed by inositol-hexakisphosphate 5-kinase: Ip6k.
  5-PP-InsP5 <=> 1D-myo-Inositol 1,5-bis(diphosphate) 2,3,4,6-tetrakisphosphate. ATP + 5-PP-InsP5 <=> ADP + 1D-myo-Inositol 1,5-bis(diphosphate) 2,3,4,6-tetrakisphosphate (R08964, EC 2.7.4.24). Catalysed by inositol-hexakisphosphate/diphosphoinositol-pentakisphosphate 1-kinase: l(1)G0196.
  1-Acylglycerol <=> 1-Acyl-sn-glycerol 3-phosphate. ATP + 1-Acylglycerol <=> ADP + 1-Acyl-sn-glycerol 3-phosphate (R02757, EC 2.7.1.94). Catalysed by acylglycerol kinase: Mulk (115450018).
  1-Acylglycerol <=> 1,2-Diacyl-sn-glycerol. Acyl-CoA + 1-Acylglycerol <=> CoA + 1,2-Diacyl-sn-glycerol (R03755, EC 2.3.1.22). Catalysed by 2-acylglycerol O-acyltransferase 1: 115445724.
  1-Acylglycerol <=> 1,2-Diacyl-sn-glycerol. 2,3-Dehydroacyl-CoA + 1-Acylglycerol <=> CoA + 1,2-Diacyl-sn-glycerol (R03756, EC 2.3.1.22). Catalysed by 2-acylglycerol O-acyltransferase 1: 115445724.
  Globotriaosylceramide <=> Globoside. H2O + Globoside <=> N-Acetyl-D-galactosamine + Globotriaosylceramide (R05963, EC 3.2.1.52). Catalysed by hexosaminidase: Hexo2, Hexo1, GlcNAcase3, 115451800.
  Globoside <=> Galactosylgloboside. UDP-D-galactose + Globoside <=> UDP + Galactosylgloboside (R05964, EC 2.4.1.-). Catalysed by beta-1,3-galactosyltransferase 5: 115456043.
  Globoside <=> IV4-alpha-Gal-Gb4Cer. UDP-D-galactose + Globoside <=> UDP + IV4-alpha-Gal-Gb4Cer (R11376, EC 2.4.1.228). Catalysed by lactosylceramide 4-alpha-galactosyltransferase: 115448675.
  NORint <=> NOR2 antigen. UDP-D-galactose + NORint <=> UDP + NOR2 antigen (R11377, EC 2.4.1.228). Catalysed by lactosylceramide 4-alpha-galactosyltransferase: 115448675.
  GM3 <=> GM2. GM2 + H2O <=> GM3 + N-Acetyl-D-galactosamine (R06004, EC 3.2.1.52). Catalysed by hexosaminidase: Hexo2, Hexo1, GlcNAcase3, 115451800.
  Phosphatidylethanolamine <=> Phosphatidate. Phosphatidylethanolamine + H2O <=> Ethanolamine + Phosphatidate (R02051, EC 3.1.4.4). Catalysed by phospholipase D1/2: Pld; phospholipase D3/4: 115446182.
  CDP-diacylglycerol <=> Phosphatidylglycerophosphate. CDP-diacylglycerol + sn-Glycerol 3-phosphate <=> CMP + Phosphatidylglycerophosphate (R01801, EC 2.7.8.5). Catalysed by CDP-diacylglycerol---glycerol-3-phosphate 3-phosphatidyltransferase: PGS1 (115446315).
  CDP-diacylglycerol + Phosphatidylglycerol <=> Cardiolipin. Phosphatidylglycerol + CDP-diacylglycerol <=> Cardiolipin + CMP (R02030, EC 2.7.8.41). Catalysed by cardiolipin synthase (CMP-forming): CLS (115451112).
  D-Glucose 6-phosphate <=> D-Glucose. ATP + D-Glucose <=> ADP + D-Glucose 6-phosphate (R00299, EC 2.7.1.1). Catalysed by hexokinase: 115441226, Hex-A.
  D-Glucose 6-phosphate <=> D-Glucose. D-Glucose 6-phosphate + H2O <=> D-Glucose + Orthophosphate (R00303, EC 3.1.3.9). Catalysed by glucose-6-phosphatase: G6P.
  D-Glucose 6-phosphate <=> D-Fructose 6-phosphate (R00771, EC 5.3.1.9). Catalysed by glucose-6-phosphate isomerase: Pgi.
  D-Glucose 6-phosphate <=> 1D-myo-Inositol 3-phosphate (R07324, EC 5.5.1.4). Catalysed by myo-inositol-1-phosphate synthase: Inos (115441906).
  D-Ornithine <=> 5-Amino-2-oxopentanoic acid. D-Ornithine + H2O + Oxygen <=> 5-Amino-2-oxopentanoic acid + Ammonia + Hydrogen peroxide (R02457, EC 1.4.3.3). Catalysed by D-amino-acid oxidase: Daao2.
  Lactosylceramide sulfate <=> Gangliotriaosylceramide-II3 sulfate. Gangliotriaosylceramide-II3 sulfate + H2O <=> Lactosylceramide sulfate + N-Acetyl-D-galactosamine (R12963, EC 3.2.1.52). Catalysed by hexosaminidase: Hexo2, Hexo1, GlcNAcase3, 115451800.
  Glutathione <=> Cys-Gly. Glutathione + H2O <=> Cys-Gly + L-Glutamate (R00494, EC 3.4.19.13). Catalysed by gamma-glutamyltranspeptidase / glutathione hydrolase: 115440666, 115448498; gamma-glutamyltranspeptidase / glutathione hydrolase / leukotriene-C4 hydrolase: 115439836, 115447889.
  Cys-Gly <=> Glycine + L-Cysteine. Cys-Gly + H2O <=> L-Cysteine + Glycine (R00899, EC 3.4.11.1, 3.4.11.2). Catalysed by leucyl aminopeptidase: 115439743, 115441124, Dip-B (119193561); aminopeptidase N: 115443495, 115449131, 115449141, 115454698, 119188439; cytosol aminopeptidase: S-Lap (115451088).
  Glutathione <=> (5-L-Glutamyl)-L-amino acid. Glutathione + L-Amino acid <=> Cys-Gly + (5-L-Glutamyl)-L-amino acid (R01262, EC 2.3.2.2). Catalysed by gamma-glutamyltranspeptidase / glutathione hydrolase: 115440666, 115448498; gamma-glutamyltranspeptidase / glutathione hydrolase / leukotriene-C4 hydrolase: 115439836, 115447889.
  (5-L-Glutamyl)-L-amino acid <=> 5-Oxoproline. (5-L-Glutamyl)-L-amino acid <=> 5-Oxoproline + L-Amino acid (R03749, EC 4.3.2.9). Catalysed by gamma-glutamylcyclotransferase: 115443784.
  Glutathione <=> R-S-Glutathione. RX + Glutathione <=> Halide + R-S-Glutathione (R03522, EC 2.5.1.18). Catalysed by glutathione S-transferase: 115440015, GSTo1 (115440017), 115440018, GSTo3 (115450765), 115439895, GSTe1 (115440487), 115440488, 115441304, 115443112, GSTe2 (115443372), GSTe6 (115445374), gfzf (115447112), 115447259, 115447260, 115447355, 115447377, Mgstl (115448989), 115448990, GSTd2 (115451313), 115451316, GSTt1 (119189300), 119189569, 119189570, 119191948; prostaglandin-H2 D-isomerase / glutathione transferase: 115441788, 115441789, 115441798, 115441804, 115441805, 115441806.
  R-S-Glutathione <=> R-S-Cysteinylglycine. R-S-Glutathione + H2O <=> R-S-Cysteinylglycine + L-Glutamate (R03916, EC 2.3.2.2). Catalysed by gamma-glutamyltranspeptidase / glutathione hydrolase: 115440666, 115448498; gamma-glutamyltranspeptidase / glutathione hydrolase / leukotriene-C4 hydrolase: 115439836, 115447889.
  R-S-Cysteinylglycine <=> S-Substituted L-cysteine. R-S-Cysteinylglycine + H2O <=> S-Substituted L-cysteine + Glycine (R04951, EC 3.4.11.1, 3.4.11.2). Catalysed by leucyl aminopeptidase: 115439743, 115441124, Dip-B; aminopeptidase N: 115443495, 115449131, 115449141, 115454698, 119188439; cytosol aminopeptidase: S-Lap.
  Glutathione <=> 5-Oxoproline + Cys-Gly. Glutathione <=> Cys-Gly + 5-Oxoproline (R11861, EC 4.3.2.7). Catalysed by glutathione-specific gamma-glutamylcyclotransferase: 115453186, 115454285, 115455968.
  Glutathione disulfide <=> Glutathione. Hydrogen peroxide + 2 Glutathione <=> Glutathione disulfide + 2 H2O (R00274, EC 1.11.1.9). Catalysed by glutathione peroxidase: 115440826, 115440828.
  Glutathione disulfide <=> Glutathione. Insulin + 2 Glutathione <=> Reduced insulin + Glutathione disulfide (R02824, EC 1.8.4.2). Catalysed by protein-disulfide reductase (glutathione): 115452091.
  Glutathione disulfide <=> Glutathione. Protein dithiol + Glutathione disulfide <=> Protein disulfide + 2 Glutathione (R03915, EC 1.8.4.2). Catalysed by protein-disulfide reductase (glutathione): 115452091.
  Glutathione disulfide <=> Glutathione. Pyrimidodiazepine + Glutathione disulfide + H2O <=> 6-Pyruvoyltetrahydropterin + 2 Glutathione (R03984, EC 1.5.4.1). Catalysed by pyrimidodiazepine synthase: 115440015, GSTo1, 115440018, GSTo3.
  Glutathione disulfide <=> Glutathione. 2 Glutathione + ROOH <=> Glutathione disulfide + H2O + ROH (R12578, EC 1.11.1.27). Catalysed by peroxiredoxin 6: Prx6a.
  Paragloboside <=> nLc5Cer. UDP-N-acetyl-D-glucosamine + Paragloboside <=> UDP + nLc5Cer (R05975, EC 2.4.1.149). Catalysed by beta-1,3-N-acetylglucosaminyltransferase 3: 115456046.
  Paragloboside <=> IV4Gala-nLc4-Cer. UDP-D-galactose + Paragloboside <=> UDP + IV4Gala-nLc4-Cer (R11375, EC 2.4.1.228). Catalysed by lactosylceramide 4-alpha-galactosyltransferase: 115448675.
  Dolichyl diphosphate <=> Dolichyl phosphate. Dolichyl diphosphate + H2O <=> Dolichyl phosphate + Orthophosphate (R01004, EC 3.6.1.43). Catalysed by dolichyldiphosphatase: 115441051.
  Peptide <=> L-Proline. Peptide + H2O <=> L-Proline + Peptide (R00135, EC 3.4.11.5). Catalysed by cytosol aminopeptidase: S-Lap.
  Pyridoxal <=> Pyridoxal phosphate. Pyridoxal phosphate + H2O <=> Pyridoxal + Orthophosphate (R00173, EC 3.1.3.74). Catalysed by pyridoxal phosphate phosphatase PHOSPHO2: 115450992.
  L-Asparagine <=> L-Aspartate. L-Asparagine + H2O <=> L-Aspartate + Ammonia (R00485, EC 3.5.1.1). Catalysed by L-asparaginase / beta-aspartyl-peptidase: 115446322.
  L-Asparagine <=> L-Aspartate. ATP + L-Aspartate + L-Glutamine + H2O <=> AMP + Diphosphate + L-Asparagine + L-Glutamate (R00578, EC 6.3.5.4). Catalysed by asparagine synthase (glutamine-hydrolysing): AsnS (115452214).
  IDP <=> IMP. IDP + H2O <=> IMP + Orthophosphate (R00961, EC 3.6.1.6). Catalysed by ectonucleoside triphosphate diphosphohydrolase 5/6: 115446836, NTPase; soluble calcium-activated nucleotidase 1: 115443613.
  ITP <=> IMP. ITP + H2O <=> IMP + Diphosphate (R00720, EC 3.6.1.66). Catalysed by XTP/dITP diphosphohydrolase: 115456292.
  ITP <=> IDP. ATP + IDP <=> ADP + ITP (R00722, EC 2.7.4.6). Catalysed by nucleoside-diphosphate kinase: 115445437, nmdyn-D7, awd, 115454259; adenylate/nucleoside-diphosphate kinase: 115443471.
  Ethanol <=> Acetaldehyde. Ethanol + NADP+ <=> Acetaldehyde + NADPH + H+ (R00746, EC 1.1.1.2). Catalysed by alcohol dehydrogenase (NADP+): 115450206, 115453872, 119189221.
  Ethanol <=> Acetaldehyde. Ethanol + NAD+ <=> Acetaldehyde + NADH + H+ (R00754, EC 1.1.1.1). Catalysed by S-(hydroxymethyl)glutathione dehydrogenase / alcohol dehydrogenase: Fdh.
  D-Sorbitol <=> D-Fructose. D-Sorbitol + NAD+ <=> D-Fructose + NADH + H+ (R00875, EC 1.1.1.14). Catalysed by L-iditol 2-dehydrogenase: 115448306, 115448307, 119188655.
  P1,P4-Bis(5'-uridyl) tetraphosphate <=> UTP. P1,P4-Bis(5'-uridyl) tetraphosphate + H2O <=> UTP + UMP (R00969, EC 3.6.1.17). Catalysed by bis(5'-nucleosidyl)-tetraphosphatase: Apf.
  Dolichyl phosphate D-mannose <=> GDP-mannose + Dolichyl phosphate. GDP-mannose + Dolichyl phosphate <=> GDP + Dolichyl phosphate D-mannose (R01009, EC 2.4.1.83). Catalysed by dolichol-phosphate mannosyltransferase: Dpm1 (115450346); dolichol-phosphate mannosyltransferase subunit 3: Dpm3 (115444788).
  D-Ribose <=> D-Ribose 5-phosphate. ATP + D-Ribose <=> ADP + D-Ribose 5-phosphate (R01051, EC 2.7.1.15). Catalysed by ribokinase: 115442609.
  ADP-ribose <=> D-Ribose 5-phosphate. ADP-ribose + H2O <=> AMP + D-Ribose 5-phosphate (R01054, EC 3.6.1.13). Catalysed by ADP-ribose diphosphatase: 115445207.
  Histamine <=> L-Histidine. L-Histidine <=> Histamine + CO2 (R01167, EC 4.1.1.22). Catalysed by histidine decarboxylase: Hdc (115441582).
  P1,P4-Bis(5'-guanosyl) tetraphosphate <=> GTP. P1,P4-Bis(5'-guanosyl) tetraphosphate + H2O <=> GTP + GMP (R01232, EC 3.6.1.17). Catalysed by bis(5'-nucleosidyl)-tetraphosphatase: Apf.
  2-Oxosuccinamate <=> Oxaloacetate. 2-Oxosuccinamate + H2O <=> Oxaloacetate + Ammonia (R00348, EC 3.5.1.3). Catalysed by omega-amidase: 115447867.
  Acyl-[acyl-carrier protein] <=> trans-2,3-Dehydroacyl-[acyl-carrier protein]. Acyl-[acyl-carrier protein] + NADP+ <=> trans-2,3-Dehydroacyl-[acyl-carrier protein] + NADPH + H+ (R01404, EC 1.3.1.-). Catalysed by fatty acid synthase, animal type: FASN3, 115444304, 115444306, 115450916, 115450926, 115450927, FASN1; mitochondrial enoyl-[acyl-carrier protein] reductase / trans-2-enoyl-CoA reductase: 115455812.
  D-Xylose <=> D-Xylonolactone. D-Xylose + NADP+ <=> D-Xylonolactone + NADPH + H+ (R01430, EC 1.1.1.179). Catalysed by dihydrodiol dehydrogenase / D-xylose 1-dehydrogenase (NADP): 115443738, 115448674, 119188489.
  D-Xylose <=> Xylitol. Xylitol + NADP+ <=> D-Xylose + NADPH + H+ (R01431, EC 1.1.1.21). Catalysed by aldehyde reductase: 115451446, 115451940, 119192049.
  D-Xylose <=> D-Xylulose (R01432, EC 5.3.1.5). Catalysed by xylose isomerase: 115449557.
  Deoxycytidine <=> dCMP. dCMP + H2O <=> Deoxycytidine + Orthophosphate (R01664, EC 3.1.3.5, 3.1.3.89). Catalysed by 5'-nucleotidase: Nt5b, 115452802; 5'-deoxynucleotidase: 115445440.
  Deoxycytidine <=> dCMP. ATP + Deoxycytidine <=> ADP + dCMP (R01666, EC 2.7.1.145). Catalysed by deoxynucleoside kinase: 115448679, 115450116.
  Pyridoxal <=> Pyridoxamine. Pyridoxamine + H2O + Oxygen <=> Pyridoxal + Ammonia + Hydrogen peroxide (R01710, EC 1.4.3.5). Catalysed by pyridoxamine 5'-phosphate oxidase: Pnpo.
  Pyridoxal <=> Pyridoxine. Pyridoxine + Oxygen <=> Pyridoxal + Hydrogen peroxide (R01711, EC 1.4.3.5). Catalysed by pyridoxamine 5'-phosphate oxidase: Pnpo.
  (R)-S-Lactoylglutathione <=> (R)-Lactate. (R)-S-Lactoylglutathione + H2O <=> Glutathione + (R)-Lactate (R01736, EC 3.1.2.6). Catalysed by hydroxyacylglutathione hydrolase: tzn (115451494).
  D-Sorbitol <=> alpha-D-Glucose. D-Sorbitol + NADP+ <=> alpha-D-Glucose + NADPH + H+ (R01787, EC 1.1.1.21). Catalysed by aldehyde reductase: 115451446, 115451940, 119192049.
  Sedoheptulose <=> Sedoheptulose 7-phosphate. ATP + Sedoheptulose <=> ADP + Sedoheptulose 7-phosphate (R01844, EC 2.7.1.14). Catalysed by sedoheptulokinase: 115444394.
  D-Glucosamine <=> D-Glucosamine 6-phosphate. ATP + D-Glucosamine <=> ADP + D-Glucosamine 6-phosphate (R01961, EC 2.7.1.1). Catalysed by hexokinase: 115441226, Hex-A.
  Imidazole-4-acetaldehyde <=> Imidazole-4-acetate. Imidazole-4-acetaldehyde + NAD+ + H2O <=> Imidazole-4-acetate + NADH + H+ (R04065, EC 1.2.1.3). Catalysed by aldehyde dehydrogenase (NAD+): 115443907, 115443909, 115449568, Aldh; aldehyde dehydrogenase family 7 member A1: Aldh7A1, 119191946.
  N-Methylhistamine <=> Methylimidazole acetaldehyde. N-Methylhistamine + H2O + Oxygen <=> Methylimidazole acetaldehyde + Ammonia + Hydrogen peroxide (R04674, EC 1.4.3.4). Catalysed by monoamine oxidase: shps.
  Methylimidazole acetaldehyde <=> Methylimidazoleacetic acid. Methylimidazole acetaldehyde + NAD+ + H2O <=> Methylimidazoleacetic acid + NADH + H+ (R04996, EC 1.2.1.5). Catalysed by aldehyde dehydrogenase (NAD(P)+): Aldh-III.
  5alpha-Pregnane-3,20-dione <=> Progesterone. 5alpha-Pregnane-3,20-dione + NADP+ <=> Progesterone + NADPH + H+ (R02208, EC 1.3.1.22). Catalysed by 3-oxo-5-alpha-steroid 4-dehydrogenase 3 / polyprenol reductase: 115441984.
  Arachidonate <=> Phosphatidylcholine. Phosphatidylcholine + H2O <=> 1-Acyl-sn-glycero-3-phosphocholine + Arachidonate (R01317, EC 3.1.1.4). Catalysed by secretory phospholipase A2: 115447473, 115452722, GXIVsPLA2, 115456044, 119192173; phospholipase B1, membrane-associated: 115448137; calcium-independent phospholipase A2: iPLA2-VIA.
  Prostaglandin D2 <=> Prostaglandin H2. Prostaglandin H2 <=> Prostaglandin D2 (R02266, EC 5.3.99.2). Catalysed by prostaglandin-H2 D-isomerase / glutathione transferase: 115441788, 115441789, 115441798, 115441804, 115441805, 115441806.
  Nicotinamide-beta-riboside <=> Nicotinamide. Nicotinamide-beta-riboside + Orthophosphate <=> Nicotinamide + alpha-D-Ribose 1-phosphate (R02294, EC 2.4.2.1). Catalysed by purine-nucleoside phosphorylase: 115449471.
  Nicotinamide-beta-riboside <=> Nicotinamide D-ribonucleotide. Nicotinamide D-ribonucleotide + H2O <=> Nicotinamide-beta-riboside + Orthophosphate (R02323, EC 3.1.3.5). Catalysed by 5'-nucleotidase: Nt5b, 115452802.
  Nicotinamide D-ribonucleotide <=> NAD+. ATP + Nicotinamide D-ribonucleotide <=> Diphosphate + NAD+ (R00137, EC 2.7.7.1, 2.7.7.18). Catalysed by nicotinamide mononucleotide adenylyltransferase: Nmnat.
  Nicotinamide-beta-riboside <=> Nicotinamide D-ribonucleotide. ATP + Nicotinamide-beta-riboside <=> ADP + Nicotinamide D-ribonucleotide (R02324, EC 2.7.1.22). Catalysed by nicotinamide/nicotinate riboside kinase: 115446250.
  Bilirubin <=> Bilirubin beta-diglucuronide. 2 UDP-glucuronate + Bilirubin <=> 2 UDP + Bilirubin beta-diglucuronide (R02389, EC 2.4.1.17). Catalysed by glucuronosyltransferase: 115440519, 115442088, UGT42B1, 115443402, UGT44A1, 115445276, 115446950, UGT48C1, 115448935, 115448942, 115448946, 115448947, 115449264, UGT47A1, 115450297, 115450298, 115450300, 115450301, 115450303, 115450305, 115450401, 115452060, 115452061, 115452065, 115453630, 115455977, 115455978, 115455979, 115456134, 119189016, Ugt2, UGT46A2, 119191316, 119191998, 119192411, 119193361.
  Bilirubin <=> Biliverdin. Bilirubin + NAD+ <=> Biliverdin + NADH + H+ (R02391, EC 1.3.1.24). Catalysed by biliverdin reductase / flavin reductase: 115449431.
  Bilirubin <=> Biliverdin. Bilirubin + NADP+ <=> Biliverdin + NADPH + H+ (R02393, EC 1.3.1.24). Catalysed by biliverdin reductase / flavin reductase: 115449431.
  Cysteamine <=> Hypotaurine. Cysteamine + Oxygen <=> Hypotaurine (R02467, EC 1.13.11.19). Catalysed by cysteamine dioxygenase: 115442833.
  Deoxycytidine <=> Deoxyuridine. Deoxycytidine + H2O <=> Deoxyuridine + Ammonia (R02485, EC 3.5.4.5). Catalysed by cytidine deaminase: 115444379.
  Deoxyuridine <=> dUMP. ATP + Deoxyuridine <=> ADP + dUMP (R02099, EC 2.7.1.145). Catalysed by deoxynucleoside kinase: 115448679, 115450116.
  Deoxyuridine <=> dUMP. dUMP + H2O <=> Deoxyuridine + Orthophosphate (R02102, EC 3.1.3.5, 3.1.3.89). Catalysed by 5'-nucleotidase: Nt5b, 115452802; 5'-deoxynucleotidase: 115445440.
  Deoxyuridine <=> Uracil. Deoxyuridine + Orthophosphate <=> Uracil + 2-Deoxy-D-ribose 1-phosphate (R02484, EC 2.4.2.3, 2.4.2.1). Catalysed by uridine phosphorylase: 115446677, 115455937; purine-nucleoside phosphorylase: 115449471.
  Cinnamoyl-CoA <=> trans-Cinnamate. ATP + trans-Cinnamate + CoA <=> AMP + Diphosphate + Cinnamoyl-CoA (R02255, EC 6.2.1.12). Catalysed by 4-coumarate--CoA ligase: 115447472, 115452267, 115452336, 115454264.
  (R)-Lactaldehyde <=> Methylglyoxal. (R)-Lactaldehyde + NAD+ <=> Methylglyoxal + NADH + H+ (R02527, EC 1.1.1.79). Catalysed by glyoxylate/hydroxypyruvate reductase: 115443874.
  (R)-S-Lactoylglutathione <=> Methylglyoxal. (R)-S-Lactoylglutathione <=> Glutathione + Methylglyoxal (R02530, EC 4.4.1.5). Catalysed by lactoylglutathione lyase: Glo1 (115453082).
  Prostaglandin F2alpha <=> Prostaglandin E2. Prostaglandin F2alpha + NADP+ <=> Prostaglandin E2 + NADPH + H+ (R02581, EC 1.1.1.184, 1.1.1.189). Catalysed by carbonyl reductase 1: 115442558, 115443816, 115446743, 115449633, 115449637, 115449710, 115452803.
  Prostaglandin E2 <=> Prostaglandin H2. Prostaglandin H2 <=> Prostaglandin E2 (R02265, EC 5.3.99.3). Catalysed by microsomal prostaglandin-E synthase 2: Su(P) (115448537); cytosolic prostaglandin-E synthase: 115444925, 115455421, 119190937, 119193293.
  N-Trimethyl-2-aminoethylphosphonate <=> CMP-N-trimethyl-2-aminoethylphosphonate. CTP + N-Trimethyl-2-aminoethylphosphonate <=> Diphosphate + CMP-N-trimethyl-2-aminoethylphosphonate (R02590, EC 2.7.7.15). Catalysed by choline-phosphate cytidylyltransferase: 115446977, 119192931.
  CMP-N-trimethyl-2-aminoethylphosphonate <=> Diacylglyceryl-N-trimethyl-2-aminoethylphosphonate. CMP-N-trimethyl-2-aminoethylphosphonate + 1,2-Diacyl-sn-glycerol <=> CMP + Diacylglyceryl-N-trimethyl-2-aminoethylphosphonate (R04922, EC 2.7.8.2). Catalysed by choline/ethanolamine phosphotransferase: bbc.
  beta-D-Fructose 2,6-bisphosphate <=> beta-D-Fructose 6-phosphate. beta-D-Fructose 2,6-bisphosphate + H2O <=> beta-D-Fructose 6-phosphate + Orthophosphate (R02731, EC 3.1.3.46). Catalysed by 6-phosphofructo-2-kinase / fructose-2,6-biphosphatase 3: 115446685.
  beta-D-Fructose 6-phosphate <=> alpha-D-Glucose 6-phosphate. alpha-D-Glucose 6-phosphate <=> beta-D-Fructose 6-phosphate (R02740, EC 5.3.1.9). Catalysed by glucose-6-phosphate isomerase: Pgi.
  2-Deoxy-D-ribose 1-phosphate <=> 2-Deoxy-D-ribose 5-phosphate (R02749, EC 5.4.2.7). Catalysed by phosphoglucomutase / phosphopentomutase: 115443048, 119188567, Pgm2a.
  2-Deoxy-D-ribose 5-phosphate <=> D-Glyceraldehyde 3-phosphate. 2-Deoxy-D-ribose 5-phosphate <=> D-Glyceraldehyde 3-phosphate + Acetaldehyde (R01066, EC 4.1.2.4). Catalysed by deoxyribose-phosphate aldolase: Dera (115442506).
  2-Deoxy-D-ribose 5-phosphate <=> Deoxyribose. 2-Deoxy-D-ribose 5-phosphate + ADP <=> Deoxyribose + ATP (R02750, EC 2.7.1.15). Catalysed by ribokinase: 115442609.
  P1,P4-Bis(5'-xanthosyl) tetraphosphate <=> XTP. P1,P4-Bis(5'-xanthosyl) tetraphosphate + H2O <=> XTP + Xanthosine 5'-phosphate (R02805, EC 3.6.1.17). Catalysed by bis(5'-nucleosidyl)-tetraphosphatase: Apf.
  XTP <=> Xanthosine 5'-phosphate. XTP + H2O <=> Xanthosine 5'-phosphate + Diphosphate (R02720, EC 3.6.1.66). Catalysed by XTP/dITP diphosphohydrolase: 115456292.
  5-Hydroxyindoleacetaldehyde <=> Serotonin. Serotonin + H2O + Oxygen <=> 5-Hydroxyindoleacetaldehyde + Ammonia + Hydrogen peroxide (R02908, EC 1.4.3.4). Catalysed by monoamine oxidase: shps.
  Pantetheine <=> Pantetheine 4'-phosphate. ATP + Pantetheine <=> ADP + Pantetheine 4'-phosphate (R02971, EC 2.7.1.33). Catalysed by type II pantothenate kinase: 115445109, fbl.
  Leukotriene B4 <=> Leukotriene A4. Leukotriene A4 + H2O <=> Leukotriene B4 (R03057, EC 3.3.2.6). Catalysed by leukotriene-A4 hydrolase: 115448509.
  3-Mercaptolactate <=> Mercaptopyruvate. 3-Mercaptolactate + NAD+ <=> Mercaptopyruvate + NADH + H+ (R03104, EC 1.1.1.27). Catalysed by L-lactate dehydrogenase: Ldh.
  4-Trimethylammoniobutanal <=> 4-Trimethylammoniobutanoate. 4-Trimethylammoniobutanal + NAD+ + H2O <=> 4-Trimethylammoniobutanoate + NADH + H+ (R03283, EC 1.2.1.3). Catalysed by aldehyde dehydrogenase (NAD+): 115443907, 115443909, 115449568, Aldh; aldehyde dehydrogenase family 7 member A1: Aldh7A1, 119191946.
  4-Trimethylammoniobutanoate <=> Carnitine. 4-Trimethylammoniobutanoate + 2-Oxoglutarate + Oxygen <=> Carnitine + Succinate + CO2 (R02397, EC 1.14.11.1). Catalysed by gamma-butyrobetaine dioxygenase: Tmlh (115442174), 115448305.
  Pseudouridine <=> Pseudouridine 5'-phosphate. ATP + Pseudouridine <=> ADP + Pseudouridine 5'-phosphate (R03315, EC 2.7.1.83). Catalysed by pseudouridylate synthase / pseudouridine kinase: 115448982, 119191425.
  Protein lysine <=> Procollagen 5-hydroxy-L-lysine. Protein lysine + 2-Oxoglutarate + Oxygen <=> Procollagen 5-hydroxy-L-lysine + Succinate + CO2 (R03376, EC 1.14.11.4). Catalysed by procollagen-lysine,2-oxoglutarate 5-dioxygenase, invertebrate: Plod (115441158).
  Procollagen 5-hydroxy-L-lysine <=> 5-(D-Galactosyloxy)-L-lysine-procollagen. UDP-alpha-D-galactose + Procollagen 5-hydroxy-L-lysine <=> UDP + 5-(D-Galactosyloxy)-L-lysine-procollagen (R03380, EC 2.4.1.50). Catalysed by collagen beta-1,O-galactosyltransferase: Cap-d3 (115451083).
  L-Hydroxylysine <=> 5-Phosphooxy-L-lysine. GTP + L-Hydroxylysine <=> GDP + 5-Phosphooxy-L-lysine (R03378, EC 2.7.1.81). Catalysed by hydroxylysine kinase: 115444616, 119190758.
  1-(1-Alkenyl)-sn-glycero-3-phosphoethanolamine <=> sn-Glycero-3-phosphoethanolamine. 1-(1-Alkenyl)-sn-glycero-3-phosphoethanolamine + H2O <=> Aldehyde + sn-Glycero-3-phosphoethanolamine (R03415, EC 3.3.2.2). Catalysed by alkenylglycerophosphocholine hydrolase: 115442432.
  1D-myo-Inositol 3,4,5,6-tetrakisphosphate <=> 1D-myo-Inositol 1,3,4,5,6-pentakisphosphate. ATP + 1D-myo-Inositol 3,4,5,6-tetrakisphosphate <=> ADP + 1D-myo-Inositol 1,3,4,5,6-pentakisphosphate (R03479, EC 2.7.1.134). Catalysed by inositol-1,3,4-trisphosphate 5/6-kinase / inositol-tetrakisphosphate 1-kinase: 115442955.
  Phylloquinone <=> Vitamin K1 epoxide. Phylloquinone + Oxidized dithiothreitol + H2O <=> Vitamin K1 epoxide + Dithiothreitol (R03511, EC 1.17.4.4). Catalysed by vitamin-K-epoxide reductase (warfarin-sensitive): Vkor (115456116).
  Vitamin K1 epoxide <=> Phylloquinol. Gla protein + Vitamin K1 epoxide + H2O <=> Gla protein precursor + Phylloquinol + CO2 + Oxygen (R05144, EC 4.1.1.90). Catalysed by vitamin K-dependent gamma-carboxylase: 115452079, 115455214.
  2-Hydroxyglutarate <=> 2-Oxoglutarate. 2-Hydroxyglutarate + FAD <=> 2-Oxoglutarate + FADH2 (R03534, EC 1.1.99.2). Catalysed by 2-hydroxyglutarate dehydrogenase: L2HGDH (115449335).
  Carbamate <=> Carbamoyl phosphate. ATP + Carbamate <=> ADP + Carbamoyl phosphate (R01395, EC 6.3.5.5). Catalysed by carbamoyl-phosphate synthase / aspartate carbamoyltransferase / dihydroorotase: rudimentary.
  Hydrogen selenide <=> Selenophosphoric acid. ATP + Hydrogen selenide + H2O <=> AMP + Selenophosphoric acid + Orthophosphate (R03595, EC 2.7.9.3). Catalysed by selenide, water dikinase: Sps1 (115446522).
  Linoleate <=> Phosphatidylcholine. Phosphatidylcholine + H2O <=> 1-Acyl-sn-glycero-3-phosphocholine + Linoleate (R07064, EC 3.1.1.4). Catalysed by secretory phospholipase A2: 115447473, 115452722, GXIVsPLA2, 115456044, 119192173; phospholipase B1, membrane-associated: 115448137; calcium-independent phospholipase A2: iPLA2-VIA.
  Glutaminyl-tRNA <=> L-Glutamine. ATP + L-Glutamine + tRNA(Gln) <=> AMP + Diphosphate + Glutaminyl-tRNA (R03652, EC 6.1.1.18). Catalysed by glutaminyl-tRNA synthetase: GlnRS (115448888).
  L-Dopachrome <=> 5,6-Dihydroxyindole-2-carboxylate (R03673, EC 5.3.3.12). Catalysed by dopachrome tautomerase: Y-fb (115451342), Y-fa (115452856).
  5,6-Dihydroxyindole <=> Indole-5,6-quinone. 2 5,6-Dihydroxyindole + Oxygen <=> 2 Indole-5,6-quinone + 2 H2O (R04884, EC 1.14.18.1). Catalysed by tyrosinase: PPO1.
  2-Dehydro-3-deoxy-L-fuconate <=> L-Fuconate. L-Fuconate <=> 2-Dehydro-3-deoxy-L-fuconate + H2O (R03688, EC 4.2.1.68). Catalysed by L-fuconate dehydratase: 115443787.
  Aminoacetone <=> Methylglyoxal. Aminoacetone + H2O + Oxygen <=> Methylglyoxal + Ammonia + Hydrogen peroxide (R02529, EC 1.4.3.4). Catalysed by monoamine oxidase: shps.
  Tryparedoxin <=> Tryparedoxin disulfide. 2'-Deoxyribonucleoside diphosphate + Tryparedoxin disulfide + H2O <=> Ribonucleoside diphosphate + Tryparedoxin (R08363, EC 1.17.4.1). Catalysed by ribonucleoside-diphosphate reductase subunit M1: RnrL; ribonucleoside-diphosphate reductase subunit M2: RnrS.
  Protein lysine <=> Protein N6-methyl-L-lysine. Protein lysine + S-Adenosyl-L-methionine <=> Protein N6-methyl-L-lysine + S-Adenosyl-L-homocysteine (R03875, EC 2.1.1.354, 2.1.1.355, 2.1.1.356, 2.1.1.357, 2.1.1.359, 2.1.1.360, 2.1.1.361, 2.1.1.367). Catalysed by [histone H3]-lysine9 N-methyltransferase (ecotropic virus integration site 1 protein): 115440240; [histone H3]-lysine4 N-trimethyltransferase ASH1L: ash1 (115450889); [histone H3]-lysine4 N-trimethyltransferase MLL1: trx (115451101); [histone H3]-lysine4 N-trimethyltransferase MLL3: 115447612; [histone H3]-lysine4 N-trimethyltransferase MLL5: upSET (115450695); [histone H3]-lysine9 N-trimethyltransferase SUV39H: Eif2g (115444008); [histone H3]-lysine9 N-trimethyltransferase EHMT: G9a (115449665), 119192747; [histone H3]-lysine4 N-trimethyltransferase SETD1: Set1 (115441302); [histone H3]-lysine36 N-trimethyltransferase: Set2 (115443705); [histone H3]-lysine4/36 N-trimethyltransferase SMYD: Smyd3 (115443327); [histone H3]-lysine79 N-trimethyltransferase: gpp (115444971); [histone H4]-lysine20 N-methyltransferase SETD8: Set8 (115441344); [histone H3]-lysine27 N-trimethyltransferase EZH2: E(z) (115452002); [histone H3]-lysine36 N-dimethyltransferase SETMAR: 115445562; [histone H3]-lysine36 N-dimethyltransferase NSD1: 115452467.

Name of this pathway: Metabolic pathways - Manduca sexta (tobacco hornworm)
KEGG pathway msex01100
